Pathway: Metabolic pathways - Leminorella grimontii (part 6 of 6)
KEGG pathway lgb01100
Organism: Leminorella grimontii (Prokaryotes > Bacteria > Enterobacteria > Leminorella)
Projected from a reference pathway through KEGG orthologs, so not all of it need apply to this organism.
Only part of this genome's gene assignments is listed here.

[Further reactions]
* Biotin <=> Biotinyl-5'-AMP. ATP + Biotin <=> Diphosphate + Biotinyl-5'-AMP (R01074, EC 6.3.4.15). Catalysed by BirA family transcriptional regulator, biotin operon repressor / biotin---[acetyl-CoA-carboxylase] ligase: birA (V8L73_17710).
* Biotinyl-5'-AMP <=> Holo-[carboxylase]. Biotinyl-5'-AMP + Apo-[carboxylase] <=> AMP + Holo-[carboxylase] (R05145, EC 6.3.4.15). Catalysed by BirA family transcriptional regulator, biotin operon repressor / biotin---[acetyl-CoA-carboxylase] ligase: birA.
* HCO3- <=> CO2. HCO3- + H+ <=> CO2 + H2O (R10092, EC 4.2.1.1). Catalysed by carbonic anhydrase: can (V8L73_04855).
* (S)-Ureidoglycolate <=> Oxalureate. (S)-Ureidoglycolate + NAD+ <=> Oxalureate + NADH + H+ (R02935, EC 1.1.1.350). Catalysed by ureidoglycolate dehydrogenase (NAD+): allD (V8L73_14610).
* (S)-Ureidoglycolate <=> Oxalureate. (S)-Ureidoglycolate + NADP+ <=> Oxalureate + NADPH + H+ (R02936, EC 1.1.1.154). Catalysed by ureidoglycolate dehydrogenase (NAD+): allD.
* Starch <=> Dextrin. Starch <=> Dextrin + Maltose (R02112, EC 3.2.1.1). Catalysed by alpha-amylase: amyA (V8L73_11415).
* Maltodextrin <=> Maltose. Maltodextrin + H2O <=> Maltose (R11262, EC 3.2.1.1). Catalysed by alpha-amylase: amyA.
* Maltose <=> D-Glucose. Amylose + n D-Glucose <=> n Maltose (R05196, EC 2.4.1.25). Catalysed by 4-alpha-glucanotransferase: malQ.
* Tetrahydrobiopterin <=> 7,8-Dihydrobiopterin. Tetrahydrobiopterin + NADP+ <=> 7,8-Dihydrobiopterin + NADPH + H+ (R11765, EC 1.5.1.3). Catalysed by dihydrofolate reductase: folA.
* O-Acetyl-L-serine <=> S-Sulfo-L-cysteine. O-Acetyl-L-serine + Thiosulfate <=> S-Sulfo-L-cysteine + Acetate (R03132, EC 2.5.1.144). Catalysed by S-sulfo-L-cysteine synthase (O-acetyl-L-serine-dependent): cysM (V8L73_05260).
* L-Ribulose 5-phosphate <=> L-Ribulose. ATP + L-Ribulose <=> ADP + L-Ribulose 5-phosphate (R02439, EC 2.7.1.16). Catalysed by L-ribulokinase: V8L73_12545.
* Molybdoenzyme molybdenum cofactor <=> Guanylyl molybdenum cofactor. Molybdoenzyme molybdenum cofactor + GTP <=> Guanylyl molybdenum cofactor + Diphosphate (R11581, EC 2.7.7.77). Catalysed by molybdenum cofactor guanylyltransferase: mobA (V8L73_18720).
* Propanoate <=> Propanoyl-CoA. ATP + Propanoate + CoA <=> AMP + Diphosphate + Propanoyl-CoA (R00925, EC 6.2.1.1). Catalysed by acetyl-CoA synthetase: acs.
* Propanoate <=> Propanoyl phosphate. ATP + Propanoate <=> ADP + Propanoyl phosphate (R01353, EC 2.7.2.1). Catalysed by acetate kinase: ackA.
* D-Tagatose 6-phosphate <=> D-Tagatose 1,6-bisphosphate. D-Tagatose 6-phosphate + ATP <=> D-Tagatose 1,6-bisphosphate + ADP (R03236, EC 2.7.1.11). Catalysed by 6-phosphofructokinase 1: pfkA.
* D-Tagatose 1,6-bisphosphate <=> D-Glyceraldehyde 3-phosphate. D-Tagatose 1,6-bisphosphate <=> Glycerone phosphate + D-Glyceraldehyde 3-phosphate (R01069, EC 4.1.2.40). Catalysed by D-tagatose-1,6-bisphosphate aldolase subunit GatZ/KbaZ: gatZ (V8L73_19440).
* D-Tagatose 6-phosphate <=> D-Tagatose 1,6-bisphosphate. CTP + D-Tagatose 6-phosphate <=> CDP + D-Tagatose 1,6-bisphosphate (R03237, EC 2.7.1.11). Catalysed by 6-phosphofructokinase 1: pfkA.
* D-Tagatose 6-phosphate <=> D-Tagatose 1,6-bisphosphate. UTP + D-Tagatose 6-phosphate <=> UDP + D-Tagatose 1,6-bisphosphate (R03238, EC 2.7.1.11). Catalysed by 6-phosphofructokinase 1: pfkA.
* D-Tagatose 6-phosphate <=> D-Tagatose 1,6-bisphosphate. ITP + D-Tagatose 6-phosphate <=> IDP + D-Tagatose 1,6-bisphosphate (R03239, EC 2.7.1.11). Catalysed by 6-phosphofructokinase 1: pfkA.
* myo-Inositol 4-phosphate <=> myo-Inositol. myo-Inositol 4-phosphate + H2O <=> myo-Inositol + Orthophosphate (R01186, EC 3.1.3.25). Catalysed by myo-inositol-1(or 4)-monophosphatase: suhB.
* Glycerone <=> Glycerone phosphate. Phosphoenolpyruvate + Glycerone <=> Pyruvate + Glycerone phosphate (R01012, EC 2.7.1.121). Catalysed by phosphoenolpyruvate---glycerone phosphotransferase subunit DhaL: dhaL (V8L73_14885).
* Putrescine <=> N-Acetylputrescine. Acetyl-CoA + Putrescine <=> CoA + N-Acetylputrescine (R01154, EC 2.3.1.57). Catalysed by diamine N-acetyltransferase: speG (V8L73_05005).
* 3,4-Dihydroxymandelaldehyde <=> 3,4-Dihydroxyphenylethyleneglycol. 3,4-Dihydroxyphenylethyleneglycol + NAD+ <=> 3,4-Dihydroxymandelaldehyde + NADH + H+ (R04880, EC 1.1.1.1). Catalysed by acetaldehyde dehydrogenase / alcohol dehydrogenase: adhE.
* 3'-Phosphoadenylyl sulfate <=> Adenylyl sulfate. 3'-Phosphoadenylyl sulfate + H2O <=> Adenylyl sulfate + Orthophosphate (R00508, EC 3.1.3.7). Catalysed by 3'(2'), 5'-bisphosphate nucleotidase: cysQ (V8L73_16485).
* Galactitol <=> Galactitol 1-phosphate. Galactitol + Protein N(pi)-phospho-L-histidine <=> Galactitol 1-phosphate + Protein histidine (R05570, EC 2.7.1.200). Catalysed by galactitol PTS system EIIA component: gatA (V8L73_19435); galactitol PTS system EIIB component: sgcB (V8L73_04365), gatB (V8L73_19430).
* Galactitol 1-phosphate <=> D-Tagatose 6-phosphate. Galactitol 1-phosphate + NAD+ <=> D-Tagatose 6-phosphate + NADH + H+ (R05571, EC 1.1.1.251). Catalysed by galactitol-1-phosphate 5-dehydrogenase: gatD (V8L73_19420).
* D-Galactose <=> D-Tagatose (R13545, EC 5.3.1.4). Catalysed by L-arabinose isomerase: araA.
* sn-Glycerol 3-phosphate <=> Glycerone phosphate. sn-Glycerol 3-phosphate + NAD+ <=> Glycerone phosphate + NADH + H+ (R00842, EC 1.1.1.94). Catalysed by glycerol-3-phosphate dehydrogenase (NAD(P)+): gpsA (V8L73_01285).
* sn-Glycerol 3-phosphate <=> Glycerone phosphate. sn-Glycerol 3-phosphate + NADP+ <=> Glycerone phosphate + NADPH + H+ (R00844, EC 1.1.1.94). Catalysed by glycerol-3-phosphate dehydrogenase (NAD(P)+): gpsA.
* sn-Glycerol 3-phosphate <=> Glycerol. ATP + Glycerol <=> ADP + sn-Glycerol 3-phosphate (R00847, EC 2.7.1.30). Catalysed by glycerol kinase: glpK (V8L73_01010).
* sn-Glycerol 3-phosphate <=> Glycerone phosphate. sn-Glycerol 3-phosphate + FAD <=> Glycerone phosphate + FADH2 (R00848, EC 1.1.5.3). Catalysed by glycerol-3-phosphate dehydrogenase: glpA (V8L73_01625), glpD (V8L73_01720); glycerol-3-phosphate dehydrogenase subunit B: glpB (V8L73_01630).
* sn-Glycerol 3-phosphate <=> 1-Acyl-sn-glycerol 3-phosphate. Acyl phosphate + sn-Glycerol 3-phosphate <=> 1-Acyl-sn-glycerol 3-phosphate + Orthophosphate (R12241, EC 2.3.1.275). Catalysed by acyl phosphate:glycerol-3-phosphate acyltransferase: plsY (V8L73_14695).
* N-Acetyl-D-glucosamine 6-phosphate <=> D-Glucosamine 6-phosphate. N-Acetyl-D-glucosamine 6-phosphate + H2O <=> D-Glucosamine 6-phosphate + Acetate (R02059, EC 3.5.1.25). Catalysed by N-acetylglucosamine-6-phosphate deacetylase: nagA (V8L73_11940).
* N-Acetyl-D-glucosamine 6-phosphate <=> N-Acetylmuramic acid 6-phosphate. (R)-Lactate + N-Acetyl-D-glucosamine 6-phosphate <=> N-Acetylmuramic acid 6-phosphate + H2O (R08555, EC 4.2.1.126). Catalysed by N-acetylmuramic acid 6-phosphate etherase: murQ (V8L73_05540).
* Ethylene glycol <=> Glycolaldehyde. Ethylene glycol + NAD+ <=> Glycolaldehyde + NADH + H+ (R01781, EC 1.1.1.77). Catalysed by lactaldehyde reductase: fucO (V8L73_11115).
* CDP-diacylglycerol <=> Phosphatidylglycerophosphate. CDP-diacylglycerol + sn-Glycerol 3-phosphate <=> CMP + Phosphatidylglycerophosphate (R01801, EC 2.7.8.5). Catalysed by CDP-diacylglycerol---glycerol-3-phosphate 3-phosphatidyltransferase: pgsA (V8L73_08165).
* Phosphatidylglycerophosphate <=> Phosphatidylglycerol. Phosphatidylglycerophosphate + H2O <=> Phosphatidylglycerol + Orthophosphate (R02029, EC 3.1.3.27). Catalysed by phosphatidylglycerophosphatase B: pgpB (V8L73_10515).
* Cardiolipin <=> Phosphatidylglycerol. 2 Phosphatidylglycerol <=> Cardiolipin + Glycerol (R07390, EC 2.7.8.-). Catalysed by cardiolipin synthase A/B: cls (V8L73_07980).
* D-Glucose 6-phosphate <=> D-Fructose 6-phosphate (R00771, EC 5.3.1.9). Catalysed by glucose-6-phosphate isomerase: pgi.
* Cys-Gly <=> Glycine + L-Cysteine. Cys-Gly + H2O <=> L-Cysteine + Glycine (R00899, EC 3.4.11.1, 3.4.11.2, 3.4.11.23, 3.4.13.-). Catalysed by leucyl aminopeptidase: pepA (V8L73_04315); aminopeptidase N: pepN (V8L73_07825); dipeptidase D: V8L73_05760; PepB aminopeptidase: pepB (V8L73_04615).
* R-S-Cysteinylglycine <=> S-Substituted L-cysteine. R-S-Cysteinylglycine + H2O <=> S-Substituted L-cysteine + Glycine (R04951, EC 3.4.11.1, 3.4.11.2, 3.4.11.23, 3.4.13.-). Catalysed by leucyl aminopeptidase: pepA; aminopeptidase N: pepN; dipeptidase D: V8L73_05760; PepB aminopeptidase: pepB.
* Glutathione disulfide <=> Glutathione. 2 Glutathione + NADP+ <=> Glutathione disulfide + NADPH + H+ (R00115, EC 1.8.1.7). Catalysed by glutathione reductase (NADPH): gorA (V8L73_01415).
* Tetrathionate <=> Thiosulfate. Tetrathionate + 2 e- <=> 2 Thiosulfate (R10150). Catalysed by tetrathionate reductase subunit C: nrfD (V8L73_10820).
* (R,R)-Tartaric acid <=> Oxaloacetate. (R,R)-Tartaric acid <=> Oxaloacetate + H2O (R00339, EC 4.2.1.32). Catalysed by L(+)-tartrate dehydratase alpha subunit: ttdA (V8L73_14150); L(+)-tartrate dehydratase beta subunit: V8L73_06570, ttdB (V8L73_14155).
* L-Asparagine <=> L-Aspartate. ATP + L-Aspartate + Ammonia <=> AMP + Diphosphate + L-Asparagine (R00483, EC 6.3.1.1). Catalysed by aspartate--ammonia ligase: asnA (V8L73_19175).
* L-Asparagine <=> L-Aspartate. ATP + L-Aspartate + L-Glutamine + H2O <=> AMP + Diphosphate + L-Asparagine + L-Glutamate (R00578, EC 6.3.5.4). Catalysed by asparagine synthase (glutamine-hydrolysing): asnB (V8L73_11950).
* ITP <=> IDP. ITP + H2O <=> IDP + Orthophosphate (R00719, EC 3.6.1.73). Catalysed by inosine/xanthosine triphosphatase: yjjX (V8L73_14240).
* ITP <=> IMP. ITP + H2O <=> IMP + Diphosphate (R00720, EC 3.6.1.66). Catalysed by XTP/dITP diphosphohydrolase: rdgB; nucleoside triphosphate diphosphatase: mazG.
* ITP <=> IDP. ATP + IDP <=> ADP + ITP (R00722, EC 2.7.4.6). Catalysed by nucleoside-diphosphate kinase: ndk.
* Ethanol <=> Acetaldehyde. Ethanol + NAD+ <=> Acetaldehyde + NADH + H+ (R00754, EC 1.1.1.1). Catalysed by acetaldehyde dehydrogenase / alcohol dehydrogenase: adhE.
* D-Ribose <=> D-Ribose 5-phosphate. ATP + D-Ribose <=> ADP + D-Ribose 5-phosphate (R01051, EC 2.7.1.15). Catalysed by ribokinase: rbsK (V8L73_16825).
* ADP-ribose <=> D-Ribose 5-phosphate. ADP-ribose + H2O <=> AMP + D-Ribose 5-phosphate (R01054, EC 3.6.1.13, 3.6.1.-). Catalysed by ADP-ribose diphosphatase: nudF (V8L73_14535); ADP compounds hydrolase: nudE (V8L73_01820).
* Butanal <=> Butanoyl-CoA. Butanal + CoA + NAD+ <=> Butanoyl-CoA + NADH + H+ (R01172, EC 1.2.1.10). Catalysed by acetaldehyde dehydrogenase / alcohol dehydrogenase: adhE.
* Acyl-[acyl-carrier protein] <=> trans-2,3-Dehydroacyl-[acyl-carrier protein]. Acyl-[acyl-carrier protein] + NADP+ <=> trans-2,3-Dehydroacyl-[acyl-carrier protein] + NADPH + H+ (R01404, EC 1.3.1.10). Catalysed by enoyl-[acyl-carrier protein] reductase I: fabI.
* D-Xylose <=> D-Xylulose (R01432, EC 5.3.1.5). Catalysed by xylose isomerase: xylA.
* Cob(I)alamin <=> Cobamide coenzyme. ATP + Cob(I)alamin <=> Triphosphate + Cobamide coenzyme (R01492, EC 2.5.1.17). Catalysed by cob(I)alamin adenosyltransferase: cobO.
* Deoxycytidine <=> dCMP. dCMP + H2O <=> Deoxycytidine + Orthophosphate (R01664, EC 3.1.3.5, 3.1.3.89). Catalysed by 5'/3'-nucleotidase: surE; 5'-deoxynucleotidase: yfbR.
* Butanoic acid <=> Butanoyl-CoA. Butanoyl-CoA + Acetate <=> Butanoic acid + Acetyl-CoA (R01179, EC 2.8.3.8). Catalysed by acetate CoA/acetoacetate CoA-transferase alpha subunit: atoD; acetate CoA/acetoacetate CoA-transferase beta subunit: V8L73_02905.
* Pyridoxal <=> Pyridoxamine. Pyridoxamine + H2O + Oxygen <=> Pyridoxal + Ammonia + Hydrogen peroxide (R01710, EC 1.4.3.5). Catalysed by pyridoxamine 5'-phosphate oxidase: pdxH.
* Pyridoxal <=> Pyridoxine. Pyridoxine + Oxygen <=> Pyridoxal + Hydrogen peroxide (R01711, EC 1.4.3.5). Catalysed by pyridoxamine 5'-phosphate oxidase: pdxH.
* 2-Keto-D-gluconic acid <=> D-Gluconic acid. D-Gluconic acid + NADP+ <=> 2-Keto-D-gluconic acid + NADPH + H+ (R01739, EC 1.1.1.215). Catalysed by glyoxylate/hydroxypyruvate/2-ketogluconate reductase: ghrB.
* O-Acetyl-L-homoserine <=> L-Homoserine. Acetyl-CoA + L-Homoserine <=> CoA + O-Acetyl-L-homoserine (R01776, EC 2.3.1.31). Catalysed by homoserine O-succinyltransferase/O-acetyltransferase: metA.
* Glutathionylspermidine <=> Spermidine + Glutathione. ATP + Glutathione + Spermidine <=> ADP + Orthophosphate + Glutathionylspermidine (R01917, EC 6.3.1.8). Catalysed by glutathionylspermidine amidase/synthetase: gss (V8L73_17095).
* Glutathionylspermidine <=> Spermidine + Glutathione. Glutathionylspermidine + H2O <=> Glutathione + Spermidine (R01918, EC 3.5.1.78). Catalysed by glutathionylspermidine amidase/synthetase: gss.
* O-Acetyl-L-homoserine <=> L-Homocysteine. O-Acetyl-L-homoserine + Thiosulfate + Thioredoxin + H+ <=> L-Homocysteine + Sulfite + Thioredoxin disulfide + Acetate (R02026). Catalysed by cystathionine gamma-synthase: metB.
* Mannitol <=> D-Mannitol 1-phosphate. D-Mannitol 1-phosphate + H2O <=> Mannitol + Orthophosphate (R02167, EC 3.1.3.22). Catalysed by mannitol-1-/sugar-/sorbitol-6-/2-deoxyglucose-6-phosphatase: hxpB (V8L73_04335).
* Propane-1,2-diol <=> (S)-Lactaldehyde. Propane-1,2-diol + NAD+ <=> (S)-Lactaldehyde + NADH + H+ (R02257, EC 1.1.1.77). Catalysed by lactaldehyde reductase: fucO.
* Nicotinamide-beta-riboside <=> Nicotinamide D-ribonucleotide. Nicotinamide D-ribonucleotide + H2O <=> Nicotinamide-beta-riboside + Orthophosphate (R02323, EC 3.1.3.5). Catalysed by 5'/3'-nucleotidase: surE.
* Nicotinamide D-ribonucleotide <=> NAD+. NAD+ + H2O <=> AMP + Nicotinamide D-ribonucleotide (R00103, EC 3.6.1.22, 3.6.1.9). Catalysed by NAD+ diphosphatase: nudC; nucleoside triphosphate diphosphatase: mazG.
* Nicotinamide D-ribonucleotide <=> NAD+. ATP + Nicotinamide D-ribonucleotide <=> Diphosphate + NAD+ (R00137, EC 2.7.7.1, 2.7.7.18). Catalysed by nicotinate-nucleotide adenylyltransferase: nadD; bifunctional NMN adenylyltransferase/nudix hydrolase: V8L73_19300.
* Nicotinamide D-ribonucleotide <=> Nicotinamide. Nicotinamide D-ribonucleotide + Diphosphate <=> Nicotinamide + 5-Phospho-alpha-D-ribose 1-diphosphate (R01271, EC 2.4.2.12). Catalysed by nicotinamide phosphoribosyltransferase: V8L73_19315.
* Nicotinamide D-ribonucleotide <=> Nicotinate D-ribonucleotide. Nicotinamide D-ribonucleotide + H2O <=> Nicotinate D-ribonucleotide + Ammonia (R02322, EC 3.5.1.42). Catalysed by nicotinamide-nucleotide amidase: pncC (V8L73_05875).
* L-Rhamnonate <=> 2-Dehydro-3-deoxy-L-rhamnonate. L-Rhamnonate <=> 2-Dehydro-3-deoxy-L-rhamnonate + H2O (R03774, EC 4.2.1.90). Catalysed by L-rhamnonate dehydratase: rhmD (V8L73_08510).
* Deoxyuridine <=> dUMP. dUMP + H2O <=> Deoxyuridine + Orthophosphate (R02102, EC 3.1.3.5, 3.1.3.89). Catalysed by 5'/3'-nucleotidase: surE; 5'-deoxynucleotidase: yfbR.
* (R)-S-Lactoylglutathione <=> Methylglyoxal. (R)-S-Lactoylglutathione <=> Glutathione + Methylglyoxal (R02530, EC 4.4.1.5). Catalysed by lactoylglutathione lyase: gloA (V8L73_09130).
* beta-D-Fructose 6-phosphate <=> alpha-D-Glucose 6-phosphate. alpha-D-Glucose 6-phosphate <=> beta-D-Fructose 6-phosphate (R02740, EC 5.3.1.9). Catalysed by glucose-6-phosphate isomerase: pgi.
* 2-Deoxy-D-ribose 5-phosphate <=> Deoxyribose. 2-Deoxy-D-ribose 5-phosphate + ADP <=> Deoxyribose + ATP (R02750, EC 2.7.1.15). Catalysed by ribokinase: rbsK.
* (3R)-3-Hydroxyacyl-[acyl-carrier protein] <=> trans-2,3-Dehydroacyl-[acyl-carrier protein]. (3R)-3-Hydroxyacyl-[acyl-carrier protein] <=> trans-2,3-Dehydroacyl-[acyl-carrier protein] + H2O (R10208, EC 4.2.1.59). Catalysed by 3-hydroxyacyl-[acyl-carrier protein] dehydratase / trans-2-decenoyl-[acyl-carrier protein] isomerase: fabA; 3-hydroxyacyl-[acyl-carrier-protein] dehydratase: fabZ.
* UDP-N-acetylmuramoyl-L-alanine <=> UDP-N-acetylmuramoyl-L-alanyl-D-glutamate. ATP + UDP-N-acetylmuramoyl-L-alanine + D-Glutamate <=> ADP + Orthophosphate + UDP-N-acetylmuramoyl-L-alanyl-D-glutamate (R02783, EC 6.3.2.9). Catalysed by UDP-N-acetylmuramoylalanine--D-glutamate ligase: murD (V8L73_13865).
* UDP-N-acetylmuramoyl-L-alanyl-gamma-D-glutamyl-L-lysine <=> UDPMurNAc(oyl-L-Ala-D-gamma-Glu-L-Lys-D-Ala-D-Ala). ATP + UDP-N-acetylmuramoyl-L-alanyl-gamma-D-glutamyl-L-lysine + D-Alanyl-D-alanine <=> ADP + Orthophosphate + UDPMurNAc(oyl-L-Ala-D-gamma-Glu-L-Lys-D-Ala-D-Ala) (R04573, EC 6.3.2.10). Catalysed by UDP-N-acetylmuramoyl-tripeptide--D-alanyl-D-alanine ligase: murF.
* UDPMurNAc(oyl-L-Ala-D-gamma-Glu-L-Lys-D-Ala-D-Ala) <=> MurAc(oyl-L-Ala-D-gamma-Glu-L-Lys-D-Ala-D-Ala)-diphospho-undecaprenol. UDPMurNAc(oyl-L-Ala-D-gamma-Glu-L-Lys-D-Ala-D-Ala) + di-trans,poly-cis-Undecaprenyl phosphate <=> UMP + MurAc(oyl-L-Ala-D-gamma-Glu-L-Lys-D-Ala-D-Ala)-diphospho-undecaprenol (R05629, EC 2.7.8.13). Catalysed by phospho-N-acetylmuramoyl-pentapeptide-transferase: mraY.
* MurAc(oyl-L-Ala-D-gamma-Glu-L-Lys-D-Ala-D-Ala)-diphospho-undecaprenol <=> Undecaprenyl-diphospho-N-acetylmuramoyl-(N-acetylglucosamine)-L-alanyl-gamma-D-glutamyl-L-lysyl-D-alanyl-D-alanine. MurAc(oyl-L-Ala-D-gamma-Glu-L-Lys-D-Ala-D-Ala)-diphospho-undecaprenol + UDP-N-acetyl-alpha-D-glucosamine <=> Undecaprenyl-diphospho-N-acetylmuramoyl-(N-acetylglucosamine)-L-alanyl-gamma-D-glutamyl-L-lysyl-D-alanyl-D-alanine + UDP (R05662, EC 2.4.1.227). Catalysed by UDP-N-acetylglucosamine--N-acetylmuramyl-(pentapeptide) pyrophosphoryl-undecaprenol N-acetylglucosamine transferase: murG.
* XTP <=> Xanthosine 5'-phosphate. XTP + H2O <=> Xanthosine 5'-phosphate + Diphosphate (R02720, EC 3.6.1.66). Catalysed by XTP/dITP diphosphohydrolase: rdgB.
* Pantetheine <=> Pantetheine 4'-phosphate. ATP + Pantetheine <=> ADP + Pantetheine 4'-phosphate (R02971, EC 2.7.1.33). Catalysed by type I pantothenate kinase: coaA.
* UDP-N-acetylmuramoyl-L-alanine <=> UDP-N-acetylmuramate. ATP + UDP-N-acetylmuramate + L-Alanine <=> ADP + Orthophosphate + UDP-N-acetylmuramoyl-L-alanine (R03193, EC 6.3.2.8). Catalysed by UDP-N-acetylmuramate--alanine ligase: murC (V8L73_13850).
* O-Acetyl-L-homoserine <=> L-Cystathionine. O-Acetyl-L-homoserine + L-Cysteine <=> L-Cystathionine + Acetate (R03217, EC 2.5.1.48). Catalysed by cystathionine gamma-synthase: metB.
* 3'-AMP <=> Adenosine. 3'-AMP + H2O <=> Adenosine + Orthophosphate (R01562, EC 3.1.3.6). Catalysed by 5'/3'-nucleotidase: surE.
* 3'-UMP <=> Uridine. 3'-UMP + H2O <=> Uridine + Orthophosphate (R01877, EC 3.1.3.6). Catalysed by 5'/3'-nucleotidase: surE.
* Carbamate <=> Carbamoyl phosphate. ATP + Carbamate <=> ADP + Carbamoyl phosphate (R01395, EC 6.3.5.5). Catalysed by carbamoyl-phosphate synthase large subunit: carB; carbamoyl-phosphate synthase small subunit: carA.
* D-Allose 6-phosphate <=> D-Allulose 6-phosphate (R09030, EC 5.3.1.6). Catalysed by ribose 5-phosphate isomerase B: rpiB.
* Hydrogen selenide <=> Selenophosphoric acid. ATP + Hydrogen selenide + H2O <=> AMP + Selenophosphoric acid + Orthophosphate (R03595, EC 2.7.9.3). Catalysed by selenide, water dikinase: selD (V8L73_07910).
* Selenophosphoric acid <=> L-Selenocysteinyl-tRNA(Sec). L-Seryl-tRNA(Sec) + Selenophosphoric acid <=> L-Selenocysteinyl-tRNA(Sec) + Orthophosphate (R08219, EC 2.9.1.1). Catalysed by L-seryl-tRNA(Ser) seleniumtransferase: V8L73_10575.
* Glutaminyl-tRNA <=> L-Glutamine. ATP + L-Glutamine + tRNA(Gln) <=> AMP + Diphosphate + Glutaminyl-tRNA (R03652, EC 6.1.1.18). Catalysed by glutaminyl-tRNA synthetase: glnS (V8L73_11925).
* 3'-CMP <=> Cytidine. 3'-CMP + H2O <=> Cytidine + Orthophosphate (R02370, EC 3.1.3.6). Catalysed by 5'/3'-nucleotidase: surE.
* 4-Carboxy-4-hydroxy-2-oxoadipate <=> (1E)-4-Oxobut-1-ene-1,2,4-tricarboxylate. 4-Carboxy-4-hydroxy-2-oxoadipate <=> (1E)-4-Oxobut-1-ene-1,2,4-tricarboxylate + H2O (R04478, EC 4.2.1.83). Catalysed by 4-oxalomesaconate hydratase: galB (V8L73_19695).
* L-Selenocysteine <=> L-Selenocystathionine. O-Phosphorylhomoserine + L-Selenocysteine <=> L-Selenocystathionine + Orthophosphate (R04944, EC 2.5.1.48). Catalysed by cystathionine gamma-synthase: metB.
* L-Selenocystathionine <=> Selenohomocysteine. L-Selenocystathionine + H2O <=> Selenohomocysteine + Ammonia + Pyruvate (R04941, EC 4.4.1.13). Catalysed by cysteine-S-conjugate beta-lyase: metC.
* Selenohomocysteine <=> L-Selenomethionine. Selenohomocysteine + 5-Methyltetrahydropteroyltri-L-glutamate <=> L-Selenomethionine + Tetrahydropteroyltri-L-glutamate (R09365, EC 2.1.1.13, 2.1.1.14). Catalysed by 5-methyltetrahydrofolate--homocysteine methyltransferase: metH; 5-methyltetrahydropteroyltriglutamate--homocysteine methyltransferase: metE.
* L-Selenomethionine <=> Selenomethionyl-tRNA(Met). ATP + L-Selenomethionine + tRNA(Met) <=> AMP + Diphosphate + Selenomethionyl-tRNA(Met) (R04773, EC 6.1.1.10). Catalysed by methionyl-tRNA synthetase: metG (V8L73_07380).
* L-Selenocysteine <=> L-Selenocystathionine. O-Succinyl-L-homoserine + L-Selenocysteine <=> L-Selenocystathionine + Succinate (R04946, EC 2.5.1.48). Catalysed by cystathionine gamma-synthase: metB.
* Guanosine 3'-phosphate <=> Guanosine. Guanosine 3'-phosphate + H2O <=> Guanosine + Orthophosphate (R02148, EC 3.1.3.6). Catalysed by 5'/3'-nucleotidase: surE.
* trans-3-Chloroallyl aldehyde <=> trans-3-Chloro-2-propene-1-ol. trans-3-Chloro-2-propene-1-ol + NAD+ <=> trans-3-Chloroallyl aldehyde + NADH + H+ (R05233, EC 1.1.1.1). Catalysed by acetaldehyde dehydrogenase / alcohol dehydrogenase: adhE.
* cis-3-Chloroallyl aldehyde <=> cis-3-Chloro-2-propene-1-ol. cis-3-Chloro-2-propene-1-ol + NAD+ <=> cis-3-Chloroallyl aldehyde + NADH + H+ (R05234, EC 1.1.1.1). Catalysed by acetaldehyde dehydrogenase / alcohol dehydrogenase: adhE.
* D-Galactarate <=> 5-Dehydro-4-deoxy-D-glucarate. D-Galactarate <=> 5-Dehydro-4-deoxy-D-glucarate + H2O (R05608, EC 4.2.1.42). Catalysed by galactarate dehydratase: garD (V8L73_13595).
* Reduced riboflavin <=> Riboflavin. Reduced riboflavin + NADP+ <=> Riboflavin + NADPH + H+ (R05707, EC 1.5.1.41). Catalysed by NAD(P)H-flavin reductase: fre.
* L-Allothreonine <=> Glycine. L-Allothreonine <=> Glycine + Acetaldehyde (R06171, EC 4.1.2.48). Catalysed by threonine aldolase: ltaE.
* (R)-Lipoate <=> Lipoyl-AMP. ATP + (R)-Lipoate <=> Diphosphate + Lipoyl-AMP (R07770, EC 6.3.1.20). Catalysed by lipoate---protein ligase: lplA.
* Reduced riboflavin <=> Riboflavin. Reduced riboflavin + NAD+ <=> Riboflavin + NADH + H+ (R09750, EC 1.5.1.41). Catalysed by NAD(P)H-flavin reductase: fre.
* L-Allothreonine <=> L-2-Amino-3-oxobutanoic acid. L-Allothreonine + NADP+ <=> L-2-Amino-3-oxobutanoic acid + NADPH + H+ (R10851, EC 1.1.1.381). Catalysed by 3-hydroxy acid dehydrogenase / malonic semialdehyde reductase: V8L73_09470.
* (S)-2-Aminobutanoate <=> gamma-L-Glutamyl-L-2-aminobutyrate. ATP + L-Glutamate + (S)-2-Aminobutanoate <=> ADP + Orthophosphate + gamma-L-Glutamyl-L-2-aminobutyrate (R10993, EC 6.3.2.2). Catalysed by glutamate---cysteine ligase: gshA.
* gamma-L-Glutamyl-L-2-aminobutyrate <=> Ophthalmate. ATP + gamma-L-Glutamyl-L-2-aminobutyrate + Glycine <=> ADP + Orthophosphate + Ophthalmate (R10994, EC 6.3.2.3). Catalysed by glutathione synthase: gshB.
* (R)-Lipoate <=> Enzyme N6-(lipoyl)lysine. ATP + (R)-Lipoate + [Lipoyl-carrier protein]-L-lysine <=> Protein N6-(lipoyl)lysine + AMP + Diphosphate (R11143, EC 6.3.1.20). Catalysed by lipoate---protein ligase: lplA.
* Acyl-[acyl-carrier protein] <=> Acyl phosphate. Acyl-[acyl-carrier protein] + Orthophosphate <=> Acyl phosphate + Acyl-carrier protein (R12240, EC 2.3.1.274). Catalysed by phosphate acyltransferase: plsX (V8L73_09055).
* (R)-Lipoate <=> Lipoylprotein. ATP + (R)-Lipoate + Glycine cleavage system H <=> Lipoylprotein + AMP + Diphosphate (R12433, EC 6.3.1.20). Catalysed by lipoate---protein ligase: lplA.
* Dihydrolipoate <=> Dihydrolipoyl-AMP. ATP + Dihydrolipoate <=> Dihydrolipoyl-AMP + Diphosphate (R12434). Catalysed by lipoate---protein ligase: lplA.
* 2-Dehydro-3-deoxy-L-fuconate <=> (S)-Lactaldehyde. 2-Dehydro-3-deoxy-L-fuconate <=> Pyruvate + (S)-Lactaldehyde (R13181, EC 4.1.2.64). Catalysed by 2-dehydro-3-deoxy-L-fuconate aldolase: V8L73_08505.

[Other genes on the map]
* cydX (V8L73_11780): cytochrome bd-I ubiquinol oxidase subunit X [K00424; EC 7.1.1.7]
* atpB (V8L73_19205): F-type H+-transporting ATPase subunit a [K02108]
* atpF (V8L73_19215): F-type H+-transporting ATPase subunit b [K02109]
* atpE (V8L73_19210): F-type H+-transporting ATPase subunit c [K02110]
* atpA (V8L73_19225): F-type H+/Na+-transporting ATPase subunit alpha [K02111; EC 7.1.2.2, 7.2.2.1]
* atpD (V8L73_19235): F-type H+/Na+-transporting ATPase subunit beta [K02112; EC 7.1.2.2, 7.2.2.1]
* atpH (V8L73_19220): F-type H+-transporting ATPase subunit delta [K02113]
* atpG (V8L73_19230): F-type H+-transporting ATPase subunit gamma [K02115]
* nagB (V8L73_11935): glucosamine-6-phosphate deaminase [K02564; EC 3.5.99.6]
* waaB (V8L73_02830): UDP-D-galactose:(glucosyl)LPS alpha-1,6-D-galactosyltransferase [K02840; EC 2.4.1.-]
* rfaF (V8L73_01250): lipopolysaccharide heptosyltransferase II [K02843; EC 2.4.99.24]
* V8L73_02820: glycosyltransferase family 4 protein [K02844; EC 2.4.1.-]
* rfaP (V8L73_02825): lipopolysaccharide core heptose(I) kinase [K02848; EC 2.7.1.235]
* rfaQ (V8L73_02815): lipopolysaccharide heptosyltransferase III [K02849; EC 2.4.99.25]
* waaO (V8L73_02835): UDP-D-galactose:(glucosyl)LPS alpha-1,3-D-galactosyltransferase [K03278; EC 2.4.1.44]
* ftsI (V8L73_13885): cell division protein FtsI (penicillin-binding protein 3) [K03587; EC 3.4.16.4]
* mtgA (V8L73_15130): peptidoglycan glycosyltransferase [K03814; EC 2.4.99.28]
* pbpC (V8L73_02780): penicillin-binding protein 1C [K05367; EC 2.4.99.28]
* pbpC (V8L73_04630): penicillin-binding protein 1C [K05367; EC 2.4.99.28]
* mrdA (V8L73_12070): penicillin-binding protein 2 [K05515; EC 3.4.16.4]
* dacA (V8L73_12085): serine-type D-Ala-D-Ala carboxypeptidase (penicillin-binding protein 5/6) [K07258; EC 3.4.16.4]

[Modules complete in this genome]
* Lysine biosynthesis, DAP dehydrogenase pathway, aspartate => lysine (M00526)
* Valine/isoleucine biosynthesis, pyruvate => valine / 2-oxobutanoate => isoleucine (M00019)
* Cysteine biosynthesis, serine => cysteine (M00021)
* Shikimate pathway, phosphoenolpyruvate + erythrose-4P => chorismate (M00022)
* Phenylalanine biosynthesis, chorismate => phenylpyruvate => phenylalanine (M00024)
* Tyrosine biosynthesis, chorismate => HPP => tyrosine (M00025)
* Riboflavin biosynthesis, plants and bacteria, GTP => riboflavin/FMN/FAD (M00125)
* Tetrahydrofolate biosynthesis, GTP => THF (M00126)
* Histidine biosynthesis, PRPP => histidine (M00026)
* Ornithine biosynthesis, glutamate => ornithine (M00028)
* Thiamine biosynthesis, prokaryotes, AIR (+ DXP/tyrosine) => TMP/TPP (M00127)
* De novo purine biosynthesis, PRPP + glutamine => IMP (M00048)
* Adenine ribonucleotide biosynthesis, IMP => ADP,ATP (M00049)
* Guanine ribonucleotide biosynthesis, IMP => GDP,GTP (M00050)
* Pyrimidine ribonucleotide biosynthesis, UMP => UDP/UTP,CDP/CTP (M00052)
* Deoxyribonucleotide biosynthesis, ADP/GDP/CDP/UDP => dATP/dGTP/dCTP/dUTP (M00053)
* beta-Oxidation, acyl-CoA synthesis (M00086)
* Polyamine biosynthesis, arginine => agmatine => putrescine => spermidine (M00133)
* KDO2-lipid A biosynthesis, Raetz pathway, LpxL-LpxM type (M00060)
* CMP-KDO biosynthesis, ribulose-5P => CMP-KDO (M00063)
* ADP-LDmanHep biosynthesis, sedoheptulose-7P => ADP-LDmanHep (M00064)
* Cytochrome bd ubiquinol oxidase (M00153)
* NADH:quinone oxidoreductase, prokaryotes (M00144)
* Citrate cycle, first carbon oxidation, oxaloacetate => 2-oxoglutarate (M00010)
* Citrate cycle, second carbon oxidation, 2-oxoglutarate => oxaloacetate (M00011)
* Glycolysis, core module involving three-carbon compounds (M00002)
* Gluconeogenesis, oxaloacetate => fructose-6P (M00003)
* PRPP biosynthesis, ribose-5P => PRPP (M00005)
* Pentose phosphate pathway, oxidative phase, glucose-6P => ribulose-5P (M00006)
* Menaquinone biosynthesis, chorismate (+ polyprenyl-PP) => menaquinol (M00116)
* Ubiquinone biosynthesis, prokaryotes, chorismate (+ polyprenyl-PP) => ubiquinol (M00117)
* Glutathione biosynthesis, glutamate => glutathione (M00118)
* Pantothenate biosynthesis, valine/L-aspartate => pantothenate (M00119)
* Pentose phosphate pathway, non-oxidative phase, fructose-6P => ribose-5P (M00007)
* Entner-Doudoroff pathway, glucose-6P => glyceraldehyde-3P + pyruvate (M00008)
* Proline biosynthesis, glutamate => proline (M00015)
* Lysine biosynthesis, succinyl-DAP pathway, aspartate => lysine (M00016)
* Methionine biosynthesis, aspartate => homoserine => methionine (M00017)
* Coenzyme A biosynthesis, pantothenate => CoA (M00120)
* Heme biosynthesis, plants and bacteria, glutamate => heme (M00121)
* Pyridoxal phosphate biosynthesis, erythrose-4P => pyridoxal-P (M00124)
* Assimilatory sulfate reduction, sulfate => H2S (M00176)
* Ascorbate degradation, ascorbate => D-xylulose-5P (M00550)
* Galactose degradation, Leloir pathway, galactose => alpha-D-glucose-1P (M00632)
* UDP-Gal biosynthesis, Gal => UDP-Gal (M00554)
* Isoleucine biosynthesis, threonine => 2-oxobutanoate => isoleucine (M00570)
* F-type ATPase, prokaryotes and chloroplasts (M00157)
* Phosphate acetyltransferase-acetate kinase pathway, acetyl-CoA => acetate (M00579)
* Leucine biosynthesis, 2-oxoisovalerate => 2-oxoisocaproate (M00432)
* Fatty acid biosynthesis, elongation (M00083)
* CAM (Crassulacean acid metabolism), dark (M00168)
* Pyruvate oxidation, pyruvate => acetyl-CoA (M00307)
* Phosphatidylethanolamine (PE) biosynthesis, PA => PS => PE (M00093)
* Arginine biosynthesis, ornithine => arginine (M00844)
* Siroheme biosynthesis, glutamyl-tRNA => siroheme (M00846)
* Glycogen degradation, glycogen => glucose-6P (M00855)
* dTDP-L-Rha biosynthesis, Glc-1P => dTDP-L-Rha (M00793)
* Glycogen biosynthesis, glucose-1P => glycogen/starch (M00854)
* Lipoic acid biosynthesis, plants and bacteria, octanoyl-ACP => dihydrolipoyl-E2/H (M00881)
* Pyrimidine deoxyribonucleotide biosynthesis, UDP => dTTP (M00938)
* UDP-GlcNAc biosynthesis, prokaryotes, Fru-6P => UDP-GlcNAc (M00909)
* Thiamine salvage pathway, HMP/HET => TMP (M00899)
* UDP-MurNAc biosynthesis, Fru-6P => UDP-MurNAc (M00995)
* UDP-ManNAcA biosynthesis, UDP-GlcNAc => UDP-ManNAcA (M01014)
* dTDP-D-Fuc4NAc biosynthesis, Glc-1P => dTDP-D-Fuc4NAc (M01025)
